One subsystem of EMBL GEMs Arthrobacter castelli DSM 16402, a genome-scale metabolic model of Arthrobacter castelli DSM 16402: 15 reactions and 16 genes.
The model file names no subsystems; reactions are grouped by the subsystem or pathway that their identifiers have in BiGG, VMH, KEGG or MetaCyc, so a group may be only a fragment of its pathway.

1. Allantoate amidinohydrolase  reversible, EC 3.5.3.4
   Allantoate + H2O <=> (-)-Ureidoglycolate + Urea  (cytosol)
   Genes: WP_026820624.1

2. Phosphoribosylpyrophosphate synthetase, EC 2.7.6.1
   ATP + Alpha-D-Ribose 5-phosphate <=> AMP + H+ + 5-Phospho-alpha-D-ribose 1-diphosphate  (cytosol)
   Genes: WP_026819288.1

3. ATP phosphoribosyltransferase, EC 2.4.2.17
   ATP + 5-Phospho-alpha-D-ribose 1-diphosphate => Diphosphate + 1-(5-Phosphoribosyl)-ATP  (cytosol)
   Genes: WP_026818558.1

4. Phosphoribosyl-ATP pyrophosphatase, EC 3.6.1.31
   H2O + 1-(5-Phosphoribosyl)-ATP => H+ + Diphosphate + 1-(5-Phosphoribosyl)-AMP  (cytosol)
   Genes: WP_026818559.1

5. Phosphoribosyl-AMP cyclohydrolase, EC 3.5.4.19
   H2O + 1-(5-Phosphoribosyl)-AMP => 1-(5-Phosphoribosyl)-5-[(5-phosphoribosylamino)methylideneamino]imidazole-4-carboxamide  (cytosol)
   Genes: WP_051298481.1

6. 1-(5-phosphoribosyl)-5-[(5-phosphoribosylamino)methylideneamino)imidazole-4-carboxamide isomerase, EC 5.3.1.16
   1-(5-Phosphoribosyl)-5-[(5-phosphoribosylamino)methylideneamino]imidazole-4-carboxamide <=> 5-[(5-phospho-1-deoxyribulos-1-ylamino)methylideneamino]-1-(5-phosphoribosyl)imidazole-4-carboxamide  (cytosol)
   Genes: WP_026820702.1

7. Imidazole-glycerol-3-phosphate synthase, EC 4.1.3.-
   L-Glutamine + 5-[(5-phospho-1-deoxyribulos-1-ylamino)methylideneamino]-1-(5-phosphoribosyl)imidazole-4-carboxamide => 5-Amino-1-(5-Phospho-D-ribosyl)imidazole-4-carboxamide + D-erythro-1-(Imidazol-4-yl)glycerol 3-phosphate + L-Glutamate + H+  (cytosol)
   Genes: WP_026818557.1

8. Imidazoleglycerol-phosphate dehydratase, EC 4.2.1.19
   D-erythro-1-(Imidazol-4-yl)glycerol 3-phosphate => H2O + 3-(Imidazol-4-yl)-2-oxopropyl phosphate  (cytosol)
   Genes: WP_026820700.1

9. Histidinol-phosphate transaminase, EC 2.6.1.9
   L-Glutamate + 3-(Imidazol-4-yl)-2-oxopropyl phosphate => 2-Oxoglutarate + L-Histidinol phosphate  (cytosol)
   Genes: WP_026819931.1 or WP_026820699.1

10. Histidinol-phosphatase, EC 3.1.3.15
   H2O + L-Histidinol phosphate => L-Histidinol + Phosphate  (cytosol)

11. Histidinol dehydrogenase, EC 1.1.1.23
   H2O + L-Histidinol + 2 NAD+ => 3 H+ + L-Histidine + 2 NADH  (cytosol)
   Genes: WP_081416614.1

12. Histidase r, EC 4.3.1.3
   L-Histidine => Ammonium + Urocanate  (cytosol)
   Genes: WP_026820213.1

13. Urocanase, EC 4.2.1.49
   H2O + Urocanate => 4-Imidazolone-5-propanoate  (cytosol)
   Genes: WP_026820211.1

14. Imidazolonepropionase, EC 3.5.2.7
   H2O + 4-Imidazolone-5-propanoate => H+ + N-Formimidoyl-L-glutamate  (cytosol)
   Genes: WP_026820209.1 or WP_026820994.1

15. Formimidoylglutamase, EC 3.5.3.8
   H+ + H2O + N-Formimidoyl-L-glutamate => L-Glutamate + Formamide  (cytosol)
   Genes: WP_026820337.1

Subsystem: Histidine metabolism